A KEGG organism pathway
Organism: Anabaena sp. 90 (Prokaryotes > Bacteria > Cyanobacteriota > Anabaena)
Derived from the reference map by orthology, which does not show that the pathway is active here.

## Reaction sequence 1
(1) GTP => Formamidopyrimidine nucleoside triphosphate. GTP + H2O <=> Formamidopyrimidine nucleoside triphosphate (R00428, EC 3.5.4.16). Catalysed by GTP cyclohydrolase IA: folE (ANA_C11408), folE (ANA_C11206).
(2) Formamidopyrimidine nucleoside triphosphate => 2,5-Diaminopyrimidine nucleoside triphosphate. Formamidopyrimidine nucleoside triphosphate + H2O <=> 2,5-Diaminopyrimidine nucleoside triphosphate + Formate (R05046, EC 3.5.4.16). Catalysed by GTP cyclohydrolase IA: folE.
(3) 2,5-Diaminopyrimidine nucleoside triphosphate <=> 2,5-Diamino-6-(5'-triphosphoryl-3',4'-trihydroxy-2'-oxopentyl)-amino-4-oxopyrimidine (R05048, EC 3.5.4.16). Catalysed by GTP cyclohydrolase IA: folE.
(4) 2,5-Diamino-6-(5'-triphosphoryl-3',4'-trihydroxy-2'-oxopentyl)-amino-4-oxopyrimidine => 7,8-Dihydroneopterin 3'-triphosphate. 7,8-Dihydroneopterin 3'-triphosphate + H2O <=> 2,5-Diamino-6-(5'-triphosphoryl-3',4'-trihydroxy-2'-oxopentyl)-amino-4-oxopyrimidine (R04639, EC 3.5.4.16). Catalysed by GTP cyclohydrolase IA: folE.
(5) 7,8-Dihydroneopterin 3'-triphosphate => 6-Carboxy-5,6,7,8-tetrahydropterin. 7,8-Dihydroneopterin 3'-triphosphate + H2O <=> 6-Carboxy-5,6,7,8-tetrahydropterin + Acetaldehyde + Triphosphate (R09959, EC 4.1.2.50). Catalysed by 6-pyruvoyltetrahydropterin/6-carboxytetrahydropterin synthase: ANA_C20722, queD (ANA_C13754).
(6) 6-Carboxy-5,6,7,8-tetrahydropterin => 7-Carboxy-7-carbaguanine. 6-Carboxy-5,6,7,8-tetrahydropterin <=> 7-Carboxy-7-carbaguanine + Ammonia (R10002, EC 4.3.99.3). Catalysed by 7-carboxy-7-deazaguanine synthase: ANA_C13753.
(7) 7-Carboxy-7-carbaguanine => 7-Cyano-7-carbaguanine. 2 ATP + Ammonia + 7-Carboxy-7-carbaguanine <=> 2 AMP + 2 Diphosphate + 7-Cyano-7-carbaguanine (R09978, EC 6.3.4.20). Catalysed by 7-cyano-7-deazaguanine synthase: exsB (ANA_C10446).
(8) 7-Cyano-7-carbaguanine => 7-Aminomethyl-7-carbaguanine. 7-Aminomethyl-7-carbaguanine + 2 NADP+ <=> 7-Cyano-7-carbaguanine + 2 NADPH + 2 H+ (R07605, EC 1.7.1.13). Catalysed by 7-cyano-7-deazaguanine reductase: queF (ANA_C11351).

## Reaction sequence 2
(1) GTP => (8S)-3',8-Cyclo-7,8-dihydroguanosine 5'-triphosphate. GTP + S-Adenosyl-L-methionine + Reduced acceptor <=> (8S)-3',8-Cyclo-7,8-dihydroguanosine 5'-triphosphate + 5'-Deoxyadenosine + L-Methionine + Acceptor (R09394, EC 4.1.99.22). Catalysed by GTP 3',8-cyclase: moaA (ANA_C10286).
(2) (8S)-3',8-Cyclo-7,8-dihydroguanosine 5'-triphosphate => Precursor Z. (8S)-3',8-Cyclo-7,8-dihydroguanosine 5'-triphosphate + H2O <=> Precursor Z + Diphosphate (R11372, EC 4.6.1.17). Catalysed by cyclic pyranopterin monophosphate synthase: moaC (ANA_C13392).
(3) Precursor Z => Molybdopterin. Precursor Z + 2 Thiocarboxy-[sulfur-carrier protein] <=> Molybdopterin + 2 Sulfur-carrier protein (R09395, EC 2.8.1.12). Catalysed by molybdopterin synthase catalytic subunit: moaE (ANA_C11819).
(4) Molybdopterin => Adenylated molybdopterin. ATP + Molybdopterin <=> Diphosphate + Adenylated molybdopterin (R09726, EC 2.7.7.75). Catalysed by molybdopterin adenylyltransferase: moaB (ANA_C13294).
(5) Adenylated molybdopterin => Molybdoenzyme molybdenum cofactor. Adenylated molybdopterin + Molybdate <=> Molybdoenzyme molybdenum cofactor + AMP + H2O (R09735, EC 2.10.1.1). Catalysed by molybdopterin molybdotransferase: moeA (ANA_C11609).

## Reaction sequence 3 (genes listed for only part of it)
(1) GTP => Formamidopyrimidine nucleoside triphosphate. Reaction R00428 (folE), as in step 1 of reaction sequence 1.
(2) Formamidopyrimidine nucleoside triphosphate => 2,5-Diaminopyrimidine nucleoside triphosphate. Reaction R05046 (folE), as in step 2 of reaction sequence 1.
(3) 2,5-Diaminopyrimidine nucleoside triphosphate => 2,5-Diamino-6-(5'-triphosphoryl-3',4'-trihydroxy-2'-oxopentyl)-amino-4-oxopyrimidine. Reaction R05048 (folE), as in step 3 of reaction sequence 1.
(4) 2,5-Diamino-6-(5'-triphosphoryl-3',4'-trihydroxy-2'-oxopentyl)-amino-4-oxopyrimidine => 7,8-Dihydroneopterin 3'-triphosphate. Reaction R04639 (folE), as in step 4 of reaction sequence 1.
(5) 7,8-Dihydroneopterin 3'-triphosphate => Dihydroneopterin phosphate. Reaction R04638. No gene is listed for this step.
(6) Dihydroneopterin phosphate => 7,8-Dihydroneopterin. Reaction R04621. No gene is listed for this step.
- Alternative to steps 5-6: 7,8-Dihydroneopterin 3'-triphosphate => 7,8-Dihydroneopterin. 7,8-Dihydroneopterin 3'-triphosphate + 3 H2O <=> 7,8-Dihydroneopterin + 3 Orthophosphate (R04620, EC 3.1.3.1). Catalysed by alkaline phosphatase: phoA (ANA_C13296).
(7) 7,8-Dihydroneopterin => 6-(Hydroxymethyl)-7,8-dihydropterin. 7,8-Dihydroneopterin <=> Glycolaldehyde + 6-(Hydroxymethyl)-7,8-dihydropterin (R03504, EC 4.1.2.25). Catalysed by 7,8-dihydroneopterin aldolase/epimerase/oxygenase: folB (ANA_C13338).
(8) 6-(Hydroxymethyl)-7,8-dihydropterin => 6-Hydroxymethyl-7,8-dihydropterin diphosphate. ATP + 6-(Hydroxymethyl)-7,8-dihydropterin <=> AMP + 6-Hydroxymethyl-7,8-dihydropterin diphosphate (R03503, EC 2.7.6.3). Catalysed by 2-amino-4-hydroxy-6-hydroxymethyldihydropteridine diphosphokinase: folK (ANA_C11090).
(9) From the product of step 7: 6-(Hydroxymethyl)-7,8-dihydropterin => Dihydropteroate. 6-(Hydroxymethyl)-7,8-dihydropterin + 4-Aminobenzoate <=> Dihydropteroate + H2O (R03066, EC 2.5.1.15). Catalysed by dihydropteroate synthase: ANA_C12167.
(10) From the product of step 8: 6-Hydroxymethyl-7,8-dihydropterin diphosphate => Dihydropteroate. 6-Hydroxymethyl-7,8-dihydropterin diphosphate + 4-Aminobenzoate <=> Diphosphate + Dihydropteroate (R03067, EC 2.5.1.15). Catalysed by dihydropteroate synthase: ANA_C12167.
(11) Dihydropteroate => Dihydrofolate. ATP + Dihydropteroate + L-Glutamate <=> ADP + Orthophosphate + Dihydrofolate (R02237, EC 6.3.2.12, 6.3.2.17). Catalysed by dihydrofolate synthase / folylpolyglutamate synthase: folC (ANA_C11572).
(12) Dihydrofolate <=> Tetrahydrofolate. Reaction R00936 or R00939. No gene is listed for this step.

## Further reactions
- GTP => 2,5-Diamino-6-(5-phospho-D-ribosylamino)pyrimidin-4(3H)-one. GTP + 4 H2O <=> Formate + 2,5-Diamino-6-(5-phospho-D-ribosylamino)pyrimidin-4(3H)-one + 2 Orthophosphate (R00425, EC 3.5.4.25). Catalysed by 3,4-dihydroxy 2-butanone 4-phosphate synthase / GTP cyclohydrolase II: ribA (ANA_C12328).
- 7,8-Dihydroneopterin 3'-triphosphate => 6-Pyruvoyltetrahydropterin. 7,8-Dihydroneopterin 3'-triphosphate <=> 6-Pyruvoyltetrahydropterin + Triphosphate (R04286, EC 4.2.3.12). Catalysed by 6-pyruvoyltetrahydropterin/6-carboxytetrahydropterin synthase: ANA_C20722, queD.
- 7,8-Dihydroneopterin => 7,8-Dihydroxanthopterin. 7,8-Dihydroneopterin + Oxygen <=> 7,8-Dihydroxanthopterin + Formate + Glycolaldehyde (R11037, EC 1.13.11.81). Catalysed by 7,8-dihydroneopterin aldolase/epimerase/oxygenase: folB.
- 7,8-Dihydroneopterin <=> 7,8-Dihydromonapterin (R11073, EC 5.1.99.8). Catalysed by 7,8-dihydroneopterin aldolase/epimerase/oxygenase: folB.
- Tetrahydrofolate <=> THF-L-glutamate. ATP + Tetrahydrofolate + L-Glutamate <=> ADP + Orthophosphate + THF-L-glutamate (R00942, EC 6.3.2.17). Catalysed by dihydrofolate synthase / folylpolyglutamate synthase: folC.
- 4a-Hydroxytetrahydrobiopterin => Dihydrobiopterin. 4a-Hydroxytetrahydrobiopterin <=> Dihydrobiopterin + H2O (R04734, EC 4.2.1.96). Catalysed by 4a-hydroxytetrahydrobiopterin dehydratase: phhB (ANA_C11217).
- Molybdoenzyme molybdenum cofactor => Guanylyl molybdenum cofactor. Molybdoenzyme molybdenum cofactor + GTP <=> Guanylyl molybdenum cofactor + Diphosphate (R11581, EC 2.7.7.77). Catalysed by molybdenum cofactor guanylyltransferase: mobA (ANA_C11442).
- Chorismate => 4-Amino-4-deoxychorismate. Chorismate + L-Glutamine <=> 4-Amino-4-deoxychorismate + L-Glutamate (R01716, EC 2.6.1.85). Catalysed by para-aminobenzoate synthetase: pabB (ANA_C20031).
- 4-Amino-4-deoxychorismate => 4-Aminobenzoate. 4-Amino-4-deoxychorismate <=> 4-Aminobenzoate + Pyruvate (R05553, EC 4.1.3.38). Catalysed by 4-amino-4-deoxychorismate lyase: ANA_C13387.
- THF-polyglutamate <=> THF-polyglutamate. ATP + THF-polyglutamate(n) + L-Glutamate <=> ADP + Orthophosphate + THF-polyglutamate(n+1) (R04241, EC 6.3.2.17). Catalysed by dihydrofolate synthase / folylpolyglutamate synthase: folC.

## Compounds on the reference map, across all species
GTP; Tetrahydrofolate; 5-Phospho-alpha-D-ribose 1-diphosphate; 4-Hydroxybenzoate; Chorismate; Glycolaldehyde; Dihydrobiopterin; Tetrahydrobiopterin; Dihydrofolate; Folate; 4-Aminobenzoate; Sepiapterin; Dihydropteroate; 5,6,7,8-Tetrahydromethanopterin; 6-(Hydroxymethyl)-7,8-dihydropterin; 2,5-Diamino-6-(5-phospho-D-ribosylamino)pyrimidin-4(3H)-one; Pyrimidodiazepine; 7,8-Dihydrobiopterin; THF-polyglutamate; 6-Pyruvoyltetrahydropterin; 6-Lactoyl-5,6,7,8-tetrahydropterin; 6-Hydroxymethyl-7,8-dihydropterin diphosphate; 7,8-Dihydroneopterin; 7,8-Dihydroneopterin 3'-triphosphate; Formamidopyrimidine nucleoside triphosphate; 2,5-Diaminopyrimidine nucleoside triphosphate; Molybdopterin; Dihydroneopterin phosphate; Neopterin; 7,8-Dihydromethanopterin; 2,5-Diamino-6-(5'-triphosphoryl-3',4'-trihydroxy-2'-oxopentyl)-amino-4-oxopyrimidine; Biopterin; THF-L-glutamate; 4-Amino-4-deoxychorismate; 4a-Hydroxytetrahydrobiopterin; 7-Cyano-7-carbaguanine; 7-Aminomethyl-7-carbaguanine; Molybdoenzyme molybdenum cofactor; Precursor Z; Tetrahydrosarcinapterin; Adenylated molybdopterin; Guanylyl molybdenum cofactor; 6-Carboxy-5,6,7,8-tetrahydropterin; 7-Carboxy-7-carbaguanine; L-threo-Tetrahydrobiopterin; 4-(beta-D-Ribofuranosyl)aniline 5'-phosphate; N-[(7,8-Dihydropterin-6-yl)methyl]-4-(beta-D-ribofuranosyl)aniline 5'-phosphate; 7,8-Dihydroneopterin 2'-phosphate; 7,8-Dihydroneopterin 2',3'-cyclic phosphate; 5,6,7,8-Tetrahydromonapterin; 7,8-Dihydromonapterin; 7,8-Dihydroxanthopterin; 7,8-Dihydromonapterin 3'-triphosphate; 4-(beta-D-Ribofuranosyl)phenol 5'-phosphate; (8S)-3',8-Cyclo-7,8-dihydroguanosine 5'-triphosphate; Cytidylyl molybdenum cofactor; Thio-molybdenum cofactor; 6-(1'-Hydroxy-2'-oxopropyl)-tetrahydropterin

This pathway is Folate biosynthesis - Anabaena sp. 90.
KEGG pathway anb00790
Class: Metabolism > Metabolism of cofactors and vitamins

## Modules complete in this genome
- Molybdenum cofactor biosynthesis, GTP => molybdenum cofactor (M00880)
- PreQ1 biosynthesis, GTP => 7-Aminomethyl-7-deazaguanine (M00988)

## Related pathways
- Purine metabolism; Phenylalanine, tyrosine and tryptophan biosynthesis; One carbon pool by folate; Methane metabolism
